Model Exported from COBRA Toolbox (emilpaulitz/PCM): Water-water cycle (part 1 of 5)
Organism: an organism or community that the file does not name
179 reactions and 55 genes.

1. Mehler reaction, oxygen reduction from PSI, EC 1.97.1.12
   O2, oxygen + Reduced ferredoxin + 0.0144818 prot_G00011 + 0.00779213 prot_G00239 + 0.0101866 prot_G00285 + 0.00905254 prot_G00350 + 0.0110078 prot_G00480 + 0.00904034 prot_G00951 + 0.01352 prot_G01022 + 0.00888745 prot_G01077 + 0.0137037 prot_G01206 + 0.0110085 prot_G01556 + 0.0496691 prot_G01612 + 0.0500043 prot_G01649 + 0.00296727 prot_P56768 + 0.00359532 prot_P56769 + 0.00648722 prot_P62090 -> Oxidized ferredoxin + Superoxide  (chloroplast)
   Genes: ATKyr_1_CG10320 and ATKyr_1_CG10440 and ATKyr_1_1G17200 and ATKyr_1_1G37080 and ATKyr_1_1G37990 and ATKyr_1_1G51000 and ATKyr_1_2G47170 and ATKyr_1_3G25330 and ATKyr_1_4G13240 and ATKyr_1_4G19940 and ATKyr_1_4G36100 and ATKyr_1_5G62610 and AtCg00510 and AtCg00630 and AtCg01060

2. photosystem I, EC 1.97.1.12
   Oxidized ferredoxin + Photon + Reduced plastocyanin + 0.0144818 prot_G00011 + 0.00779213 prot_G00239 + 0.0101866 prot_G00285 + 0.00905254 prot_G00350 + 0.0110078 prot_G00480 + 0.00904034 prot_G00951 + 0.01352 prot_G01022 + 0.00888745 prot_G01077 + 0.0137037 prot_G01206 + 0.0110085 prot_G01556 + 0.0496691 prot_G01612 + 0.0500043 prot_G01649 + 0.00296727 prot_P56768 + 0.00359532 prot_P56769 + 0.00648722 prot_P62090 -> Reduced ferredoxin + Oxidized plastocyanin  (chloroplast)
   Genes: ATKyr_1_CG10320 and ATKyr_1_CG10440 and ATKyr_1_1G17200 and ATKyr_1_1G37080 and ATKyr_1_1G37990 and ATKyr_1_1G51000 and ATKyr_1_2G47170 and ATKyr_1_3G25330 and ATKyr_1_4G13240 and ATKyr_1_4G19940 and ATKyr_1_4G36100 and ATKyr_1_5G62610 and AtCg00510 and AtCg00630 and AtCg01060

3. Mehler reaction, oxygen reduction from PSI, EC 1.97.1.12
   O2, oxygen + Reduced ferredoxin + 0.0144818 prot_G00011 + 0.00908125 prot_G00060 + 0.00779213 prot_G00239 + 0.0101866 prot_G00285 + 0.00905254 prot_G00350 + 0.0110078 prot_G00480 + 0.01352 prot_G01022 + 0.00888745 prot_G01077 + 0.0137037 prot_G01206 + 0.0110085 prot_G01556 + 0.0496691 prot_G01612 + 0.0500043 prot_G01649 + 0.00296727 prot_P56768 + 0.00359532 prot_P56769 + 0.00648722 prot_P62090 -> Oxidized ferredoxin + Superoxide  (chloroplast)
   Genes: ATKyr_1_CG10320 and ATKyr_1_CG10440 and ATKyr_1_1G17200 and ATKyr_1_1G37080 and ATKyr_1_1G37990 and ATKyr_1_1G47750 and ATKyr_1_1G51000 and ATKyr_1_2G47170 and ATKyr_1_4G13240 and ATKyr_1_4G19940 and ATKyr_1_4G36100 and ATKyr_1_5G62610 and AtCg00510 and AtCg00630 and AtCg01060

4. photosystem I, EC 1.97.1.12
   Oxidized ferredoxin + Photon + Reduced plastocyanin + 0.0144818 prot_G00011 + 0.00908125 prot_G00060 + 0.00779213 prot_G00239 + 0.0101866 prot_G00285 + 0.00905254 prot_G00350 + 0.0110078 prot_G00480 + 0.01352 prot_G01022 + 0.00888745 prot_G01077 + 0.0137037 prot_G01206 + 0.0110085 prot_G01556 + 0.0496691 prot_G01612 + 0.0500043 prot_G01649 + 0.00296727 prot_P56768 + 0.00359532 prot_P56769 + 0.00648722 prot_P62090 -> Reduced ferredoxin + Oxidized plastocyanin  (chloroplast)
   Genes: ATKyr_1_CG10320 and ATKyr_1_CG10440 and ATKyr_1_1G17200 and ATKyr_1_1G37080 and ATKyr_1_1G37990 and ATKyr_1_1G47750 and ATKyr_1_1G51000 and ATKyr_1_2G47170 and ATKyr_1_4G13240 and ATKyr_1_4G19940 and ATKyr_1_4G36100 and ATKyr_1_5G62610 and AtCg00510 and AtCg00630 and AtCg01060

5. Mehler reaction, oxygen reduction from PSI, EC 1.97.1.12
   O2, oxygen + Reduced ferredoxin + 0.0144818 prot_G00011 + 0.00908125 prot_G00060 + 0.00779213 prot_G00239 + 0.0101866 prot_G00285 + 0.00905254 prot_G00350 + 0.0110078 prot_G00480 + 0.01352 prot_G01022 + 0.00888745 prot_G01077 + 0.0137037 prot_G01206 + 0.0110085 prot_G01556 + 0.028108 prot_G01610 + 0.0500043 prot_G01652 + 0.00296727 prot_P56768 + 0.00359532 prot_P56769 + 0.00648722 prot_P62090 -> Oxidized ferredoxin + Superoxide  (chloroplast)
   Genes: ATKyr_1_CG10330 and ATKyr_1_CG10420 and ATKyr_1_1G17200 and ATKyr_1_1G37080 and ATKyr_1_1G37990 and ATKyr_1_1G47750 and ATKyr_1_1G51000 and ATKyr_1_2G47170 and ATKyr_1_4G13240 and ATKyr_1_4G19940 and ATKyr_1_4G36100 and ATKyr_1_5G62610 and AtCg00510 and AtCg00630 and AtCg01060

6. photosystem I, EC 1.97.1.12
   Oxidized ferredoxin + Photon + Reduced plastocyanin + 0.0144818 prot_G00011 + 0.00908125 prot_G00060 + 0.00779213 prot_G00239 + 0.0101866 prot_G00285 + 0.00905254 prot_G00350 + 0.0110078 prot_G00480 + 0.01352 prot_G01022 + 0.00888745 prot_G01077 + 0.0137037 prot_G01206 + 0.0110085 prot_G01556 + 0.028108 prot_G01610 + 0.0500043 prot_G01652 + 0.00296727 prot_P56768 + 0.00359532 prot_P56769 + 0.00648722 prot_P62090 -> Reduced ferredoxin + Oxidized plastocyanin  (chloroplast)
   Genes: ATKyr_1_CG10330 and ATKyr_1_CG10420 and ATKyr_1_1G17200 and ATKyr_1_1G37080 and ATKyr_1_1G37990 and ATKyr_1_1G47750 and ATKyr_1_1G51000 and ATKyr_1_2G47170 and ATKyr_1_4G13240 and ATKyr_1_4G19940 and ATKyr_1_4G36100 and ATKyr_1_5G62610 and AtCg00510 and AtCg00630 and AtCg01060

7. Mehler reaction, oxygen reduction from PSI, EC 1.97.1.12
   O2, oxygen + Reduced ferredoxin + 0.0144818 prot_G00011 + 0.00908125 prot_G00060 + 0.00779213 prot_G00239 + 0.0101866 prot_G00285 + 0.00905254 prot_G00350 + 0.0110078 prot_G00480 + 0.01352 prot_G01022 + 0.00888745 prot_G01077 + 0.0137037 prot_G01206 + 0.0110085 prot_G01556 + 0.0496691 prot_G01612 + 0.0500043 prot_G01652 + 0.00296727 prot_P56768 + 0.00359532 prot_P56769 + 0.00648722 prot_P62090 -> Oxidized ferredoxin + Superoxide  (chloroplast)
   Genes: ATKyr_1_CG10320 and ATKyr_1_CG10330 and ATKyr_1_1G17200 and ATKyr_1_1G37080 and ATKyr_1_1G37990 and ATKyr_1_1G47750 and ATKyr_1_1G51000 and ATKyr_1_2G47170 and ATKyr_1_4G13240 and ATKyr_1_4G19940 and ATKyr_1_4G36100 and ATKyr_1_5G62610 and AtCg00510 and AtCg00630 and AtCg01060

8. photosystem I, EC 1.97.1.12
   Oxidized ferredoxin + Photon + Reduced plastocyanin + 0.0144818 prot_G00011 + 0.00908125 prot_G00060 + 0.00779213 prot_G00239 + 0.0101866 prot_G00285 + 0.00905254 prot_G00350 + 0.0110078 prot_G00480 + 0.01352 prot_G01022 + 0.00888745 prot_G01077 + 0.0137037 prot_G01206 + 0.0110085 prot_G01556 + 0.0496691 prot_G01612 + 0.0500043 prot_G01652 + 0.00296727 prot_P56768 + 0.00359532 prot_P56769 + 0.00648722 prot_P62090 -> Reduced ferredoxin + Oxidized plastocyanin  (chloroplast)
   Genes: ATKyr_1_CG10320 and ATKyr_1_CG10330 and ATKyr_1_1G17200 and ATKyr_1_1G37080 and ATKyr_1_1G37990 and ATKyr_1_1G47750 and ATKyr_1_1G51000 and ATKyr_1_2G47170 and ATKyr_1_4G13240 and ATKyr_1_4G19940 and ATKyr_1_4G36100 and ATKyr_1_5G62610 and AtCg00510 and AtCg00630 and AtCg01060

9. Mehler reaction, oxygen reduction from PSI, EC 1.97.1.12
   O2, oxygen + Reduced ferredoxin + 0.0144818 prot_G00011 + 0.00908125 prot_G00060 + 0.00779213 prot_G00239 + 0.0101866 prot_G00285 + 0.00905254 prot_G00350 + 0.0110078 prot_G00480 + 0.01352 prot_G01022 + 0.00888745 prot_G01077 + 0.0137037 prot_G01206 + 0.0110085 prot_G01556 + 0.0461929 prot_G01599 + 0.0500043 prot_G01649 + 0.00296727 prot_P56768 + 0.00359532 prot_P56769 + 0.00648722 prot_P62090 -> Oxidized ferredoxin + Superoxide  (chloroplast)
   Genes: ATKyr_1_CG10210 and ATKyr_1_CG10440 and ATKyr_1_1G17200 and ATKyr_1_1G37080 and ATKyr_1_1G37990 and ATKyr_1_1G47750 and ATKyr_1_1G51000 and ATKyr_1_2G47170 and ATKyr_1_4G13240 and ATKyr_1_4G19940 and ATKyr_1_4G36100 and ATKyr_1_5G62610 and AtCg00510 and AtCg00630 and AtCg01060

10. photosystem I, EC 1.97.1.12
   Oxidized ferredoxin + Photon + Reduced plastocyanin + 0.0144818 prot_G00011 + 0.00908125 prot_G00060 + 0.00779213 prot_G00239 + 0.0101866 prot_G00285 + 0.00905254 prot_G00350 + 0.0110078 prot_G00480 + 0.01352 prot_G01022 + 0.00888745 prot_G01077 + 0.0137037 prot_G01206 + 0.0110085 prot_G01556 + 0.0461929 prot_G01599 + 0.0500043 prot_G01649 + 0.00296727 prot_P56768 + 0.00359532 prot_P56769 + 0.00648722 prot_P62090 -> Reduced ferredoxin + Oxidized plastocyanin  (chloroplast)
   Genes: ATKyr_1_CG10210 and ATKyr_1_CG10440 and ATKyr_1_1G17200 and ATKyr_1_1G37080 and ATKyr_1_1G37990 and ATKyr_1_1G47750 and ATKyr_1_1G51000 and ATKyr_1_2G47170 and ATKyr_1_4G13240 and ATKyr_1_4G19940 and ATKyr_1_4G36100 and ATKyr_1_5G62610 and AtCg00510 and AtCg00630 and AtCg01060

11. Mehler reaction, oxygen reduction from PSI, EC 1.97.1.12
   O2, oxygen + Reduced ferredoxin + 0.0144818 prot_G00011 + 0.00908125 prot_G00060 + 0.00779213 prot_G00239 + 0.0101866 prot_G00285 + 0.00905254 prot_G00350 + 0.0110078 prot_G00480 + 0.01352 prot_G01022 + 0.00888745 prot_G01077 + 0.0137037 prot_G01206 + 0.0110085 prot_G01556 + 0.028108 prot_G01610 + 0.0293856 prot_G01650 + 0.00296727 prot_P56768 + 0.00359532 prot_P56769 + 0.00648722 prot_P62090 -> Oxidized ferredoxin + Superoxide  (chloroplast)
   Genes: ATKyr_1_CG10220 and ATKyr_1_CG10420 and ATKyr_1_1G17200 and ATKyr_1_1G37080 and ATKyr_1_1G37990 and ATKyr_1_1G47750 and ATKyr_1_1G51000 and ATKyr_1_2G47170 and ATKyr_1_4G13240 and ATKyr_1_4G19940 and ATKyr_1_4G36100 and ATKyr_1_5G62610 and AtCg00510 and AtCg00630 and AtCg01060

12. photosystem I, EC 1.97.1.12
   Oxidized ferredoxin + Photon + Reduced plastocyanin + 0.0144818 prot_G00011 + 0.00908125 prot_G00060 + 0.00779213 prot_G00239 + 0.0101866 prot_G00285 + 0.00905254 prot_G00350 + 0.0110078 prot_G00480 + 0.01352 prot_G01022 + 0.00888745 prot_G01077 + 0.0137037 prot_G01206 + 0.0110085 prot_G01556 + 0.028108 prot_G01610 + 0.0293856 prot_G01650 + 0.00296727 prot_P56768 + 0.00359532 prot_P56769 + 0.00648722 prot_P62090 -> Reduced ferredoxin + Oxidized plastocyanin  (chloroplast)
   Genes: ATKyr_1_CG10220 and ATKyr_1_CG10420 and ATKyr_1_1G17200 and ATKyr_1_1G37080 and ATKyr_1_1G37990 and ATKyr_1_1G47750 and ATKyr_1_1G51000 and ATKyr_1_2G47170 and ATKyr_1_4G13240 and ATKyr_1_4G19940 and ATKyr_1_4G36100 and ATKyr_1_5G62610 and AtCg00510 and AtCg00630 and AtCg01060

13. Mehler reaction, oxygen reduction from PSI, EC 1.97.1.12
   O2, oxygen + Reduced ferredoxin + 0.0144818 prot_G00011 + 0.00908125 prot_G00060 + 0.00779213 prot_G00239 + 0.0101866 prot_G00285 + 0.00905254 prot_G00350 + 0.0110078 prot_G00480 + 0.01352 prot_G01022 + 0.00888745 prot_G01077 + 0.0137037 prot_G01206 + 0.0110085 prot_G01556 + 0.0496691 prot_G01612 + 0.0293856 prot_G01650 + 0.00296727 prot_P56768 + 0.00359532 prot_P56769 + 0.00648722 prot_P62090 -> Oxidized ferredoxin + Superoxide  (chloroplast)
   Genes: ATKyr_1_CG10220 and ATKyr_1_CG10320 and ATKyr_1_1G17200 and ATKyr_1_1G37080 and ATKyr_1_1G37990 and ATKyr_1_1G47750 and ATKyr_1_1G51000 and ATKyr_1_2G47170 and ATKyr_1_4G13240 and ATKyr_1_4G19940 and ATKyr_1_4G36100 and ATKyr_1_5G62610 and AtCg00510 and AtCg00630 and AtCg01060

14. photosystem I, EC 1.97.1.12
   Oxidized ferredoxin + Photon + Reduced plastocyanin + 0.0144818 prot_G00011 + 0.00908125 prot_G00060 + 0.00779213 prot_G00239 + 0.0101866 prot_G00285 + 0.00905254 prot_G00350 + 0.0110078 prot_G00480 + 0.01352 prot_G01022 + 0.00888745 prot_G01077 + 0.0137037 prot_G01206 + 0.0110085 prot_G01556 + 0.0496691 prot_G01612 + 0.0293856 prot_G01650 + 0.00296727 prot_P56768 + 0.00359532 prot_P56769 + 0.00648722 prot_P62090 -> Reduced ferredoxin + Oxidized plastocyanin  (chloroplast)
   Genes: ATKyr_1_CG10220 and ATKyr_1_CG10320 and ATKyr_1_1G17200 and ATKyr_1_1G37080 and ATKyr_1_1G37990 and ATKyr_1_1G47750 and ATKyr_1_1G51000 and ATKyr_1_2G47170 and ATKyr_1_4G13240 and ATKyr_1_4G19940 and ATKyr_1_4G36100 and ATKyr_1_5G62610 and AtCg00510 and AtCg00630 and AtCg01060

15. Mehler reaction, oxygen reduction from PSI, EC 1.97.1.12
   O2, oxygen + Reduced ferredoxin + 0.0144818 prot_G00011 + 0.00908125 prot_G00060 + 0.00779213 prot_G00239 + 0.0101866 prot_G00285 + 0.00905254 prot_G00350 + 0.0110078 prot_G00480 + 0.01352 prot_G01022 + 0.00888745 prot_G01077 + 0.0137037 prot_G01206 + 0.0110085 prot_G01556 + 0.0461929 prot_G01599 + 0.0500043 prot_G01652 + 0.00296727 prot_P56768 + 0.00359532 prot_P56769 + 0.00648722 prot_P62090 -> Oxidized ferredoxin + Superoxide  (chloroplast)
   Genes: ATKyr_1_CG10210 and ATKyr_1_CG10330 and ATKyr_1_1G17200 and ATKyr_1_1G37080 and ATKyr_1_1G37990 and ATKyr_1_1G47750 and ATKyr_1_1G51000 and ATKyr_1_2G47170 and ATKyr_1_4G13240 and ATKyr_1_4G19940 and ATKyr_1_4G36100 and ATKyr_1_5G62610 and AtCg00510 and AtCg00630 and AtCg01060

16. photosystem I, EC 1.97.1.12
   Oxidized ferredoxin + Photon + Reduced plastocyanin + 0.0144818 prot_G00011 + 0.00908125 prot_G00060 + 0.00779213 prot_G00239 + 0.0101866 prot_G00285 + 0.00905254 prot_G00350 + 0.0110078 prot_G00480 + 0.01352 prot_G01022 + 0.00888745 prot_G01077 + 0.0137037 prot_G01206 + 0.0110085 prot_G01556 + 0.0461929 prot_G01599 + 0.0500043 prot_G01652 + 0.00296727 prot_P56768 + 0.00359532 prot_P56769 + 0.00648722 prot_P62090 -> Reduced ferredoxin + Oxidized plastocyanin  (chloroplast)
   Genes: ATKyr_1_CG10210 and ATKyr_1_CG10330 and ATKyr_1_1G17200 and ATKyr_1_1G37080 and ATKyr_1_1G37990 and ATKyr_1_1G47750 and ATKyr_1_1G51000 and ATKyr_1_2G47170 and ATKyr_1_4G13240 and ATKyr_1_4G19940 and ATKyr_1_4G36100 and ATKyr_1_5G62610 and AtCg00510 and AtCg00630 and AtCg01060

17. Mehler reaction, oxygen reduction from PSI, EC 1.97.1.12
   O2, oxygen + Reduced ferredoxin + 0.0144818 prot_G00011 + 0.00908125 prot_G00060 + 0.00779213 prot_G00239 + 0.0101866 prot_G00285 + 0.00905254 prot_G00350 + 0.0110078 prot_G00480 + 0.01352 prot_G01022 + 0.00888745 prot_G01077 + 0.0137037 prot_G01206 + 0.0110085 prot_G01556 + 0.0461929 prot_G01599 + 0.0293856 prot_G01650 + 0.00296727 prot_P56768 + 0.00359532 prot_P56769 + 0.00648722 prot_P62090 -> Oxidized ferredoxin + Superoxide  (chloroplast)
   Genes: ATKyr_1_CG10210 and ATKyr_1_CG10220 and ATKyr_1_1G17200 and ATKyr_1_1G37080 and ATKyr_1_1G37990 and ATKyr_1_1G47750 and ATKyr_1_1G51000 and ATKyr_1_2G47170 and ATKyr_1_4G13240 and ATKyr_1_4G19940 and ATKyr_1_4G36100 and ATKyr_1_5G62610 and AtCg00510 and AtCg00630 and AtCg01060

18. photosystem I, EC 1.97.1.12
   Oxidized ferredoxin + Photon + Reduced plastocyanin + 0.0144818 prot_G00011 + 0.00908125 prot_G00060 + 0.00779213 prot_G00239 + 0.0101866 prot_G00285 + 0.00905254 prot_G00350 + 0.0110078 prot_G00480 + 0.01352 prot_G01022 + 0.00888745 prot_G01077 + 0.0137037 prot_G01206 + 0.0110085 prot_G01556 + 0.0461929 prot_G01599 + 0.0293856 prot_G01650 + 0.00296727 prot_P56768 + 0.00359532 prot_P56769 + 0.00648722 prot_P62090 -> Reduced ferredoxin + Oxidized plastocyanin  (chloroplast)
   Genes: ATKyr_1_CG10210 and ATKyr_1_CG10220 and ATKyr_1_1G17200 and ATKyr_1_1G37080 and ATKyr_1_1G37990 and ATKyr_1_1G47750 and ATKyr_1_1G51000 and ATKyr_1_2G47170 and ATKyr_1_4G13240 and ATKyr_1_4G19940 and ATKyr_1_4G36100 and ATKyr_1_5G62610 and AtCg00510 and AtCg00630 and AtCg01060

19. Mehler reaction, oxygen reduction from PSI, EC 1.97.1.12
   O2, oxygen + Reduced ferredoxin + 0.0144818 prot_G00011 + 0.00779213 prot_G00239 + 0.0101866 prot_G00285 + 0.00905254 prot_G00350 + 0.0110078 prot_G00480 + 0.00900086 prot_G00549 + 0.00904034 prot_G00951 + 0.01352 prot_G01022 + 0.0137037 prot_G01206 + 0.0110085 prot_G01556 + 0.028108 prot_G01610 + 0.0500043 prot_G01649 + 0.00296727 prot_P56768 + 0.00359532 prot_P56769 + 0.00648722 prot_P62090 -> Oxidized ferredoxin + Superoxide  (chloroplast)
   Genes: ATKyr_1_CG10420 and ATKyr_1_CG10440 and ATKyr_1_1G17200 and ATKyr_1_1G37080 and ATKyr_1_1G37990 and ATKyr_1_1G51000 and ATKyr_1_2G21530 and ATKyr_1_2G47170 and ATKyr_1_3G25330 and ATKyr_1_4G13240 and ATKyr_1_4G19940 and ATKyr_1_5G62610 and AtCg00510 and AtCg00630 and AtCg01060

20. photosystem I, EC 1.97.1.12
   Oxidized ferredoxin + Photon + Reduced plastocyanin + 0.0144818 prot_G00011 + 0.00779213 prot_G00239 + 0.0101866 prot_G00285 + 0.00905254 prot_G00350 + 0.0110078 prot_G00480 + 0.00900086 prot_G00549 + 0.00904034 prot_G00951 + 0.01352 prot_G01022 + 0.0137037 prot_G01206 + 0.0110085 prot_G01556 + 0.028108 prot_G01610 + 0.0500043 prot_G01649 + 0.00296727 prot_P56768 + 0.00359532 prot_P56769 + 0.00648722 prot_P62090 -> Reduced ferredoxin + Oxidized plastocyanin  (chloroplast)
   Genes: ATKyr_1_CG10420 and ATKyr_1_CG10440 and ATKyr_1_1G17200 and ATKyr_1_1G37080 and ATKyr_1_1G37990 and ATKyr_1_1G51000 and ATKyr_1_2G21530 and ATKyr_1_2G47170 and ATKyr_1_3G25330 and ATKyr_1_4G13240 and ATKyr_1_4G19940 and ATKyr_1_5G62610 and AtCg00510 and AtCg00630 and AtCg01060

21. Mehler reaction, oxygen reduction from PSI, EC 1.97.1.12
   O2, oxygen + Reduced ferredoxin + 0.0144818 prot_G00011 + 0.00779213 prot_G00239 + 0.0101866 prot_G00285 + 0.00905254 prot_G00350 + 0.0110078 prot_G00480 + 0.00900086 prot_G00549 + 0.00904034 prot_G00951 + 0.01352 prot_G01022 + 0.0137037 prot_G01206 + 0.0110085 prot_G01556 + 0.0496691 prot_G01612 + 0.0500043 prot_G01649 + 0.00296727 prot_P56768 + 0.00359532 prot_P56769 + 0.00648722 prot_P62090 -> Oxidized ferredoxin + Superoxide  (chloroplast)
   Genes: ATKyr_1_CG10320 and ATKyr_1_CG10440 and ATKyr_1_1G17200 and ATKyr_1_1G37080 and ATKyr_1_1G37990 and ATKyr_1_1G51000 and ATKyr_1_2G21530 and ATKyr_1_2G47170 and ATKyr_1_3G25330 and ATKyr_1_4G13240 and ATKyr_1_4G19940 and ATKyr_1_5G62610 and AtCg00510 and AtCg00630 and AtCg01060

22. photosystem I, EC 1.97.1.12
   Oxidized ferredoxin + Photon + Reduced plastocyanin + 0.0144818 prot_G00011 + 0.00779213 prot_G00239 + 0.0101866 prot_G00285 + 0.00905254 prot_G00350 + 0.0110078 prot_G00480 + 0.00900086 prot_G00549 + 0.00904034 prot_G00951 + 0.01352 prot_G01022 + 0.0137037 prot_G01206 + 0.0110085 prot_G01556 + 0.0496691 prot_G01612 + 0.0500043 prot_G01649 + 0.00296727 prot_P56768 + 0.00359532 prot_P56769 + 0.00648722 prot_P62090 -> Reduced ferredoxin + Oxidized plastocyanin  (chloroplast)
   Genes: ATKyr_1_CG10320 and ATKyr_1_CG10440 and ATKyr_1_1G17200 and ATKyr_1_1G37080 and ATKyr_1_1G37990 and ATKyr_1_1G51000 and ATKyr_1_2G21530 and ATKyr_1_2G47170 and ATKyr_1_3G25330 and ATKyr_1_4G13240 and ATKyr_1_4G19940 and ATKyr_1_5G62610 and AtCg00510 and AtCg00630 and AtCg01060

23. Mehler reaction, oxygen reduction from PSI, EC 1.97.1.12
   O2, oxygen + Reduced ferredoxin + 0.0144818 prot_G00011 + 0.00779213 prot_G00239 + 0.0101866 prot_G00285 + 0.00905254 prot_G00350 + 0.0110078 prot_G00480 + 0.00904034 prot_G00951 + 0.01352 prot_G01022 + 0.00888745 prot_G01077 + 0.0137037 prot_G01206 + 0.0110085 prot_G01556 + 0.028108 prot_G01610 + 0.0500043 prot_G01652 + 0.00296727 prot_P56768 + 0.00359532 prot_P56769 + 0.00648722 prot_P62090 -> Oxidized ferredoxin + Superoxide  (chloroplast)
   Genes: ATKyr_1_CG10330 and ATKyr_1_CG10420 and ATKyr_1_1G17200 and ATKyr_1_1G37080 and ATKyr_1_1G37990 and ATKyr_1_1G51000 and ATKyr_1_2G47170 and ATKyr_1_3G25330 and ATKyr_1_4G13240 and ATKyr_1_4G19940 and ATKyr_1_4G36100 and ATKyr_1_5G62610 and AtCg00510 and AtCg00630 and AtCg01060

24. photosystem I, EC 1.97.1.12
   Oxidized ferredoxin + Photon + Reduced plastocyanin + 0.0144818 prot_G00011 + 0.00779213 prot_G00239 + 0.0101866 prot_G00285 + 0.00905254 prot_G00350 + 0.0110078 prot_G00480 + 0.00904034 prot_G00951 + 0.01352 prot_G01022 + 0.00888745 prot_G01077 + 0.0137037 prot_G01206 + 0.0110085 prot_G01556 + 0.028108 prot_G01610 + 0.0500043 prot_G01652 + 0.00296727 prot_P56768 + 0.00359532 prot_P56769 + 0.00648722 prot_P62090 -> Reduced ferredoxin + Oxidized plastocyanin  (chloroplast)
   Genes: ATKyr_1_CG10330 and ATKyr_1_CG10420 and ATKyr_1_1G17200 and ATKyr_1_1G37080 and ATKyr_1_1G37990 and ATKyr_1_1G51000 and ATKyr_1_2G47170 and ATKyr_1_3G25330 and ATKyr_1_4G13240 and ATKyr_1_4G19940 and ATKyr_1_4G36100 and ATKyr_1_5G62610 and AtCg00510 and AtCg00630 and AtCg01060

25. Mehler reaction, oxygen reduction from PSI, EC 1.97.1.12
   O2, oxygen + Reduced ferredoxin + 0.0144818 prot_G00011 + 0.00779213 prot_G00239 + 0.0101866 prot_G00285 + 0.00905254 prot_G00350 + 0.0110078 prot_G00480 + 0.00900086 prot_G00549 + 0.00904034 prot_G00951 + 0.01352 prot_G01022 + 0.0137037 prot_G01206 + 0.0110085 prot_G01556 + 0.028108 prot_G01610 + 0.0500043 prot_G01652 + 0.00296727 prot_P56768 + 0.00359532 prot_P56769 + 0.00648722 prot_P62090 -> Oxidized ferredoxin + Superoxide  (chloroplast)
   Genes: ATKyr_1_CG10330 and ATKyr_1_CG10420 and ATKyr_1_1G17200 and ATKyr_1_1G37080 and ATKyr_1_1G37990 and ATKyr_1_1G51000 and ATKyr_1_2G21530 and ATKyr_1_2G47170 and ATKyr_1_3G25330 and ATKyr_1_4G13240 and ATKyr_1_4G19940 and ATKyr_1_5G62610 and AtCg00510 and AtCg00630 and AtCg01060

26. photosystem I, EC 1.97.1.12
   Oxidized ferredoxin + Photon + Reduced plastocyanin + 0.0144818 prot_G00011 + 0.00779213 prot_G00239 + 0.0101866 prot_G00285 + 0.00905254 prot_G00350 + 0.0110078 prot_G00480 + 0.00900086 prot_G00549 + 0.00904034 prot_G00951 + 0.01352 prot_G01022 + 0.0137037 prot_G01206 + 0.0110085 prot_G01556 + 0.028108 prot_G01610 + 0.0500043 prot_G01652 + 0.00296727 prot_P56768 + 0.00359532 prot_P56769 + 0.00648722 prot_P62090 -> Reduced ferredoxin + Oxidized plastocyanin  (chloroplast)
   Genes: ATKyr_1_CG10330 and ATKyr_1_CG10420 and ATKyr_1_1G17200 and ATKyr_1_1G37080 and ATKyr_1_1G37990 and ATKyr_1_1G51000 and ATKyr_1_2G21530 and ATKyr_1_2G47170 and ATKyr_1_3G25330 and ATKyr_1_4G13240 and ATKyr_1_4G19940 and ATKyr_1_5G62610 and AtCg00510 and AtCg00630 and AtCg01060

27. Mehler reaction, oxygen reduction from PSI, EC 1.97.1.12
   O2, oxygen + Reduced ferredoxin + 0.0144818 prot_G00011 + 0.00779213 prot_G00239 + 0.0101866 prot_G00285 + 0.00905254 prot_G00350 + 0.0110078 prot_G00480 + 0.00900086 prot_G00549 + 0.00904034 prot_G00951 + 0.01352 prot_G01022 + 0.0137037 prot_G01206 + 0.0110085 prot_G01556 + 0.0496691 prot_G01612 + 0.0500043 prot_G01652 + 0.00296727 prot_P56768 + 0.00359532 prot_P56769 + 0.00648722 prot_P62090 -> Oxidized ferredoxin + Superoxide  (chloroplast)
   Genes: ATKyr_1_CG10320 and ATKyr_1_CG10330 and ATKyr_1_1G17200 and ATKyr_1_1G37080 and ATKyr_1_1G37990 and ATKyr_1_1G51000 and ATKyr_1_2G21530 and ATKyr_1_2G47170 and ATKyr_1_3G25330 and ATKyr_1_4G13240 and ATKyr_1_4G19940 and ATKyr_1_5G62610 and AtCg00510 and AtCg00630 and AtCg01060

28. photosystem I, EC 1.97.1.12
   Oxidized ferredoxin + Photon + Reduced plastocyanin + 0.0144818 prot_G00011 + 0.00779213 prot_G00239 + 0.0101866 prot_G00285 + 0.00905254 prot_G00350 + 0.0110078 prot_G00480 + 0.00900086 prot_G00549 + 0.00904034 prot_G00951 + 0.01352 prot_G01022 + 0.0137037 prot_G01206 + 0.0110085 prot_G01556 + 0.0496691 prot_G01612 + 0.0500043 prot_G01652 + 0.00296727 prot_P56768 + 0.00359532 prot_P56769 + 0.00648722 prot_P62090 -> Reduced ferredoxin + Oxidized plastocyanin  (chloroplast)
   Genes: ATKyr_1_CG10320 and ATKyr_1_CG10330 and ATKyr_1_1G17200 and ATKyr_1_1G37080 and ATKyr_1_1G37990 and ATKyr_1_1G51000 and ATKyr_1_2G21530 and ATKyr_1_2G47170 and ATKyr_1_3G25330 and ATKyr_1_4G13240 and ATKyr_1_4G19940 and ATKyr_1_5G62610 and AtCg00510 and AtCg00630 and AtCg01060

29. Mehler reaction, oxygen reduction from PSI, EC 1.97.1.12
   O2, oxygen + Reduced ferredoxin + 0.0144818 prot_G00011 + 0.00779213 prot_G00239 + 0.0101866 prot_G00285 + 0.00905254 prot_G00350 + 0.0110078 prot_G00480 + 0.00900086 prot_G00549 + 0.00904034 prot_G00951 + 0.01352 prot_G01022 + 0.0137037 prot_G01206 + 0.0110085 prot_G01556 + 0.0461929 prot_G01599 + 0.0500043 prot_G01649 + 0.00296727 prot_P56768 + 0.00359532 prot_P56769 + 0.00648722 prot_P62090 -> Oxidized ferredoxin + Superoxide  (chloroplast)
   Genes: ATKyr_1_CG10210 and ATKyr_1_CG10440 and ATKyr_1_1G17200 and ATKyr_1_1G37080 and ATKyr_1_1G37990 and ATKyr_1_1G51000 and ATKyr_1_2G21530 and ATKyr_1_2G47170 and ATKyr_1_3G25330 and ATKyr_1_4G13240 and ATKyr_1_4G19940 and ATKyr_1_5G62610 and AtCg00510 and AtCg00630 and AtCg01060

30. photosystem I, EC 1.97.1.12
   Oxidized ferredoxin + Photon + Reduced plastocyanin + 0.0144818 prot_G00011 + 0.00779213 prot_G00239 + 0.0101866 prot_G00285 + 0.00905254 prot_G00350 + 0.0110078 prot_G00480 + 0.00900086 prot_G00549 + 0.00904034 prot_G00951 + 0.01352 prot_G01022 + 0.0137037 prot_G01206 + 0.0110085 prot_G01556 + 0.0461929 prot_G01599 + 0.0500043 prot_G01649 + 0.00296727 prot_P56768 + 0.00359532 prot_P56769 + 0.00648722 prot_P62090 -> Reduced ferredoxin + Oxidized plastocyanin  (chloroplast)
   Genes: ATKyr_1_CG10210 and ATKyr_1_CG10440 and ATKyr_1_1G17200 and ATKyr_1_1G37080 and ATKyr_1_1G37990 and ATKyr_1_1G51000 and ATKyr_1_2G21530 and ATKyr_1_2G47170 and ATKyr_1_3G25330 and ATKyr_1_4G13240 and ATKyr_1_4G19940 and ATKyr_1_5G62610 and AtCg00510 and AtCg00630 and AtCg01060

31. Mehler reaction, oxygen reduction from PSI, EC 1.97.1.12
   O2, oxygen + Reduced ferredoxin + 0.0144818 prot_G00011 + 0.00779213 prot_G00239 + 0.0101866 prot_G00285 + 0.00905254 prot_G00350 + 0.0110078 prot_G00480 + 0.00900086 prot_G00549 + 0.00904034 prot_G00951 + 0.01352 prot_G01022 + 0.0137037 prot_G01206 + 0.0110085 prot_G01556 + 0.028108 prot_G01610 + 0.0293856 prot_G01650 + 0.00296727 prot_P56768 + 0.00359532 prot_P56769 + 0.00648722 prot_P62090 -> Oxidized ferredoxin + Superoxide  (chloroplast)
   Genes: ATKyr_1_CG10220 and ATKyr_1_CG10420 and ATKyr_1_1G17200 and ATKyr_1_1G37080 and ATKyr_1_1G37990 and ATKyr_1_1G51000 and ATKyr_1_2G21530 and ATKyr_1_2G47170 and ATKyr_1_3G25330 and ATKyr_1_4G13240 and ATKyr_1_4G19940 and ATKyr_1_5G62610 and AtCg00510 and AtCg00630 and AtCg01060

32. photosystem I, EC 1.97.1.12
   Oxidized ferredoxin + Photon + Reduced plastocyanin + 0.0144818 prot_G00011 + 0.00779213 prot_G00239 + 0.0101866 prot_G00285 + 0.00905254 prot_G00350 + 0.0110078 prot_G00480 + 0.00900086 prot_G00549 + 0.00904034 prot_G00951 + 0.01352 prot_G01022 + 0.0137037 prot_G01206 + 0.0110085 prot_G01556 + 0.028108 prot_G01610 + 0.0293856 prot_G01650 + 0.00296727 prot_P56768 + 0.00359532 prot_P56769 + 0.00648722 prot_P62090 -> Reduced ferredoxin + Oxidized plastocyanin  (chloroplast)
   Genes: ATKyr_1_CG10220 and ATKyr_1_CG10420 and ATKyr_1_1G17200 and ATKyr_1_1G37080 and ATKyr_1_1G37990 and ATKyr_1_1G51000 and ATKyr_1_2G21530 and ATKyr_1_2G47170 and ATKyr_1_3G25330 and ATKyr_1_4G13240 and ATKyr_1_4G19940 and ATKyr_1_5G62610 and AtCg00510 and AtCg00630 and AtCg01060

33. Mehler reaction, oxygen reduction from PSI, EC 1.97.1.12
   O2, oxygen + Reduced ferredoxin + 0.0144818 prot_G00011 + 0.00779213 prot_G00239 + 0.0101866 prot_G00285 + 0.00905254 prot_G00350 + 0.0110078 prot_G00480 + 0.00900086 prot_G00549 + 0.00904034 prot_G00951 + 0.01352 prot_G01022 + 0.0137037 prot_G01206 + 0.0110085 prot_G01556 + 0.0496691 prot_G01612 + 0.0293856 prot_G01650 + 0.00296727 prot_P56768 + 0.00359532 prot_P56769 + 0.00648722 prot_P62090 -> Oxidized ferredoxin + Superoxide  (chloroplast)
   Genes: ATKyr_1_CG10220 and ATKyr_1_CG10320 and ATKyr_1_1G17200 and ATKyr_1_1G37080 and ATKyr_1_1G37990 and ATKyr_1_1G51000 and ATKyr_1_2G21530 and ATKyr_1_2G47170 and ATKyr_1_3G25330 and ATKyr_1_4G13240 and ATKyr_1_4G19940 and ATKyr_1_5G62610 and AtCg00510 and AtCg00630 and AtCg01060

34. photosystem I, EC 1.97.1.12
   Oxidized ferredoxin + Photon + Reduced plastocyanin + 0.0144818 prot_G00011 + 0.00779213 prot_G00239 + 0.0101866 prot_G00285 + 0.00905254 prot_G00350 + 0.0110078 prot_G00480 + 0.00900086 prot_G00549 + 0.00904034 prot_G00951 + 0.01352 prot_G01022 + 0.0137037 prot_G01206 + 0.0110085 prot_G01556 + 0.0496691 prot_G01612 + 0.0293856 prot_G01650 + 0.00296727 prot_P56768 + 0.00359532 prot_P56769 + 0.00648722 prot_P62090 -> Reduced ferredoxin + Oxidized plastocyanin  (chloroplast)
   Genes: ATKyr_1_CG10220 and ATKyr_1_CG10320 and ATKyr_1_1G17200 and ATKyr_1_1G37080 and ATKyr_1_1G37990 and ATKyr_1_1G51000 and ATKyr_1_2G21530 and ATKyr_1_2G47170 and ATKyr_1_3G25330 and ATKyr_1_4G13240 and ATKyr_1_4G19940 and ATKyr_1_5G62610 and AtCg00510 and AtCg00630 and AtCg01060

35. Mehler reaction, oxygen reduction from PSI, EC 1.97.1.12
   O2, oxygen + Reduced ferredoxin + 0.0144818 prot_G00011 + 0.00779213 prot_G00239 + 0.0101866 prot_G00285 + 0.00905254 prot_G00350 + 0.0110078 prot_G00480 + 0.00900086 prot_G00549 + 0.00904034 prot_G00951 + 0.01352 prot_G01022 + 0.0137037 prot_G01206 + 0.0110085 prot_G01556 + 0.0461929 prot_G01599 + 0.0500043 prot_G01652 + 0.00296727 prot_P56768 + 0.00359532 prot_P56769 + 0.00648722 prot_P62090 -> Oxidized ferredoxin + Superoxide  (chloroplast)
   Genes: ATKyr_1_CG10210 and ATKyr_1_CG10330 and ATKyr_1_1G17200 and ATKyr_1_1G37080 and ATKyr_1_1G37990 and ATKyr_1_1G51000 and ATKyr_1_2G21530 and ATKyr_1_2G47170 and ATKyr_1_3G25330 and ATKyr_1_4G13240 and ATKyr_1_4G19940 and ATKyr_1_5G62610 and AtCg00510 and AtCg00630 and AtCg01060

36. photosystem I, EC 1.97.1.12
   Oxidized ferredoxin + Photon + Reduced plastocyanin + 0.0144818 prot_G00011 + 0.00779213 prot_G00239 + 0.0101866 prot_G00285 + 0.00905254 prot_G00350 + 0.0110078 prot_G00480 + 0.00900086 prot_G00549 + 0.00904034 prot_G00951 + 0.01352 prot_G01022 + 0.0137037 prot_G01206 + 0.0110085 prot_G01556 + 0.0461929 prot_G01599 + 0.0500043 prot_G01652 + 0.00296727 prot_P56768 + 0.00359532 prot_P56769 + 0.00648722 prot_P62090 -> Reduced ferredoxin + Oxidized plastocyanin  (chloroplast)
   Genes: ATKyr_1_CG10210 and ATKyr_1_CG10330 and ATKyr_1_1G17200 and ATKyr_1_1G37080 and ATKyr_1_1G37990 and ATKyr_1_1G51000 and ATKyr_1_2G21530 and ATKyr_1_2G47170 and ATKyr_1_3G25330 and ATKyr_1_4G13240 and ATKyr_1_4G19940 and ATKyr_1_5G62610 and AtCg00510 and AtCg00630 and AtCg01060

37. Mehler reaction, oxygen reduction from PSI, EC 1.97.1.12
   O2, oxygen + Reduced ferredoxin + 0.0144818 prot_G00011 + 0.00779213 prot_G00239 + 0.0101866 prot_G00285 + 0.00905254 prot_G00350 + 0.0110078 prot_G00480 + 0.00900086 prot_G00549 + 0.00904034 prot_G00951 + 0.01352 prot_G01022 + 0.0137037 prot_G01206 + 0.0110085 prot_G01556 + 0.0461929 prot_G01599 + 0.0293856 prot_G01650 + 0.00296727 prot_P56768 + 0.00359532 prot_P56769 + 0.00648722 prot_P62090 -> Oxidized ferredoxin + Superoxide  (chloroplast)
   Genes: ATKyr_1_CG10210 and ATKyr_1_CG10220 and ATKyr_1_1G17200 and ATKyr_1_1G37080 and ATKyr_1_1G37990 and ATKyr_1_1G51000 and ATKyr_1_2G21530 and ATKyr_1_2G47170 and ATKyr_1_3G25330 and ATKyr_1_4G13240 and ATKyr_1_4G19940 and ATKyr_1_5G62610 and AtCg00510 and AtCg00630 and AtCg01060

38. photosystem I, EC 1.97.1.12
   Oxidized ferredoxin + Photon + Reduced plastocyanin + 0.0144818 prot_G00011 + 0.00779213 prot_G00239 + 0.0101866 prot_G00285 + 0.00905254 prot_G00350 + 0.0110078 prot_G00480 + 0.00900086 prot_G00549 + 0.00904034 prot_G00951 + 0.01352 prot_G01022 + 0.0137037 prot_G01206 + 0.0110085 prot_G01556 + 0.0461929 prot_G01599 + 0.0293856 prot_G01650 + 0.00296727 prot_P56768 + 0.00359532 prot_P56769 + 0.00648722 prot_P62090 -> Reduced ferredoxin + Oxidized plastocyanin  (chloroplast)
   Genes: ATKyr_1_CG10210 and ATKyr_1_CG10220 and ATKyr_1_1G17200 and ATKyr_1_1G37080 and ATKyr_1_1G37990 and ATKyr_1_1G51000 and ATKyr_1_2G21530 and ATKyr_1_2G47170 and ATKyr_1_3G25330 and ATKyr_1_4G13240 and ATKyr_1_4G19940 and ATKyr_1_5G62610 and AtCg00510 and AtCg00630 and AtCg01060

39. Mehler reaction, oxygen reduction from PSI, EC 1.97.1.12
   O2, oxygen + Reduced ferredoxin + 0.0144818 prot_G00011 + 0.00779213 prot_G00239 + 0.0133628 prot_G00264 + 0.0101866 prot_G00285 + 0.00905254 prot_G00350 + 0.0110078 prot_G00480 + 0.00904034 prot_G00951 + 0.00888745 prot_G01077 + 0.0137037 prot_G01206 + 0.0110085 prot_G01556 + 0.028108 prot_G01610 + 0.0500043 prot_G01649 + 0.00296727 prot_P56768 + 0.00359532 prot_P56769 + 0.00648722 prot_P62090 -> Oxidized ferredoxin + Superoxide  (chloroplast)
   Genes: ATKyr_1_CG10420 and ATKyr_1_CG10440 and ATKyr_1_1G12040 and ATKyr_1_1G17200 and ATKyr_1_1G37080 and ATKyr_1_1G37990 and ATKyr_1_1G51000 and ATKyr_1_2G47170 and ATKyr_1_3G25330 and ATKyr_1_4G19940 and ATKyr_1_4G36100 and ATKyr_1_5G62610 and AtCg00510 and AtCg00630 and AtCg01060